One subsystem of phaeogem Ectocarpus sp3 FEMALE, a genome-scale metabolic model of Ectocarpus: 4 reactions and 7 genes.

1. ATP:sulfate adenylyltransferase
   ATP + H+ + sulfate ⇌ adenosine 5'-phosphosulfate + diphosphate  (cytosol)
   Genes: (Ecto_sp3_F_contig4652_11898_1) or (Ecto_sp3_F_contig7274_15405_1) or (Ecto_sp3_F_contig1193_1573_1) or (Ecto_sp3_F_contig1508_3580_1)

2. ATP:adenylylsulfate 3'-phosphotransferase
   adenosine 5'-phosphosulfate + ATP → H+ + 3'-phosphoadenylyl-sulfate + ADP  (cytosol)
   Genes: (Ecto_sp3_F_contig1193_1573_1) or (Ecto_sp3_F_contig7274_15405_1) or (Ecto_sp3_F_contig4652_11898_1) or (Ecto_sp3_F_contig1092_824_1) or (Ecto_sp3_F_contig1508_3580_1)

3. 1.8.4.8-RXN
   3'-phosphoadenylyl-sulfate + a reduced thioredoxin → adenosine 3',5'-bisphosphate + sulfite + an oxidized thioredoxin + 2 H+  (cytosol)
   Genes: Ecto_sp3_F_contig11227_1077_1

4. SULFITE-REDUCTASE-FERREDOXIN-RXN
   sulfite + 6 a reduced ferredoxin [iron-sulfur] cluster + 8 H+ → hydrogen sulfide + 6 an oxidized ferredoxin [iron-sulfur] cluster + 3 H2O  (cytosol)
   Genes: Ecto_sp3_F_contig9252_17390_1

Subsystem: PWY1ZNC-1